AGORA2 Escherichia coli 99 0678: genome-scale metabolic model of Escherichia coli 99 0678 (version 2.01)
AGORA2 reconstructs the metabolism of human-associated microbes: drafts from KBase/ModelSEED refined with the DEMETER pipeline (Heinken et al. 2023, PMID 36658342).

The model has 3576 reactions, 3126 metabolites and 1383 genes. Metabolites by compartment: cytosol 2018, extracellular space 554, periplasm 554.

Subsystems (reactions, genes):
- Transport, periplasmatic: 1137, 0
- Exchange/demand reaction: 574, 119
- Glycerophospholipid metabolism: 205, 76
- Drug metabolism: 184, 5
- Fatty acid synthesis: 132, 13
- Nucleotide interconversion: 86, 72
- Arginine and proline metabolism: 45, 73
- Cell wall biosynthesis: 39, 36
- Reactions with no subsystem: 39, 21
- Glycolysis/gluconeogenesis: 38, 63
- Xenobiotics metabolism: 36, 39
- Pyruvate metabolism: 34, 65
- Phenylalanine metabolism: 33, 36
- Fructose and mannose metabolism: 33, 58
- Valine, leucine, and isoleucine metabolism: 32, 37
- Methionine and cysteine metabolism: 30, 41
- Lipopolysaccharide biosynthesis: 30, 33
- Folate metabolism: 29, 32
- Ubiquinone and other terpenoid-quinone biosynthesis: 28, 18
- Pentose phosphate pathway: 27, 36
- Pentose and glucuronate interconversions: 27, 43
- Starch and sucrose metabolism: 27, 28
- Citric acid cycle: 24, 36
- Flavonoid, isoflavonoid, and polyphenol metabolism: 24, 21
- Pyrimidine synthesis: 23, 22
- Lysine metabolism: 21, 23
- Fatty acid oxidation: 21, 23
- Vitamin B12 metabolism: 21, 16
- Glycine, serine, alanine, and threonine metabolism: 21, 32
- NAD metabolism: 20, 26
- Terpenoid backbone biosynthesis: 20, 17
- Biotin metabolism: 19, 13
- Propanoate metabolism: 18, 32
- Tryptophan metabolism: 18, 27
- Aminosugar metabolism: 18, 30
- Peptide metabolism: 18, 11
- Histidine metabolism: 17, 21
- Pyrimidine catabolism: 16, 18
- Glyoxylate and dicarboxylate metabolism: 16, 37
- Purine catabolism: 16, 21
- Miscellaneous: 16, 31
- Vitamin B6 metabolism: 15, 22
- Vitamin B2 metabolism: 15, 20
- Thiamine metabolism: 15, 22
- Galactose metabolism: 15, 21
- Alanine and aspartate metabolism: 14, 19
- CoA synthesis: 13, 12
- Purine synthesis: 13, 13
- Sphingolipid metabolism: 13, 8
- Glutathione metabolism: 12, 24
- Glutamate metabolism: 12, 29
- Sulfur metabolism: 12, 21
- Inositol phosphate metabolism: 11, 10
- Tyrosine metabolism: 9, 15
- Urea cycle: 9, 19
- Heme synthesis: 9, 11
- Ascorbate and aldarate metabolism: 8, 12
- Butanoate metabolism: 8, 7
- Beta-alanine metabolism: 8, 18
- N-glycan degradation: 8, 9
- Nitrogen metabolism: 7, 6
- Bile acid metabolism: 6, 2
- Plant polysaccharide degradation: 6, 5
- Nucleotide sugar metabolism: 6, 11
- Others: 6, 8
- Methane metabolism: 5, 6
- Cholesterol metabolism: 5, 6
- O-glycan degradation: 5, 3
- Naphthalene degradation: 5, 3
- Unassigned: 5, 9
- Aminobenzoate degradation: 4, 7
- Nucleotide salvage pathway: 4, 6
- Phenylpropanoid biosynthesis: 4, 2
- Squalene and cholesterol synthesis: 4, 7
- Geraniol degradation: 4, 8
- Vitamin A metabolism: 4, 9
- Fluorobenzoate degradation: 3, 1
- Benzoate degradation: 3, 2
- Tetrahydrobiopterin metabolism: 3, 2
- Primary amine metabolism: 3, 4
- Fatty acid biosynthesis: 3, 2
- Taurine and hypotaurine metabolism: 3, 7
- ROS detoxification: 3, 12
- Polycyclic aromatic hydrocarbon degradation: 2, 1
- Zeatin biosynthesis: 2, 2
- Toluene degradation: 2, 3
- Atrazine degradation: 2, 2
- Oxidative phosphorylation: 2, 3
- Steroid metabolism: 2, 4
- Biosynthesis of siderophore group nonribosomal peptides: 2, 3
- Polyketide sugar unit biosynthesis: 2, 2
- Diterpenoid biosynthesis: 2, 1
- tRNA Charging: 2, 3
- Bile acid synthesis: 2, 7
- Histone phosphorylation: 2, 5
- Limonene and pinene degradation: 2, 2
- CoA catabolism: 2, 3
- Isoquinoline alkaloid biosynthesis: 2, 3
- Selenoamino acid metabolism: 2, 4
- Carbon fixation pathways in prokaryotes: 1, 4
- Glycine, serine and threonine metabolism: 1, 1
- Transport, extracellular: 1, 0
- C5-branched dibasic acid metabolism: 1, 2
- Nicotine degradation: 1, 1
- Heparan sulfate degradation: 1, 2
- Glycosphingolipid metabolism: 1, 2
- Arachidonic acid metabolism: 1, 2
- D-Arginine and D-ornithine metabolism: 1, 2
- Cyanoamino acid metabolism: 1, 2
- Lipoate metabolism: 1, 1
- Carbon fixation in photosynthetic organisms: 1, 1